Steroid biosynthesis in Metallosphaera cuprina (strain Ar-4)
Subsystem of Path2Models BMID000000141312, a genome-scale metabolic model of Metallosphaera cuprina (strain Ar-4). It holds 3 reactions and 1 gene.
The model assigns no subsystems; reactions are grouped by the KEGG pathway of their KEGG reaction, so a group may be only a fragment of its pathway. Arrows are two-way because the pipeline did not curate directions.

- 2 Farnesyl diphosphate ⇌ diphosphate(3-) + presqualene diphosphate in the intracellular. farnesyl-diphosphate:farnesyl-diphosphate farnesyltransferase (EC 2.5.1.-, 2.5.1.103, 2.5.1.21, 2.5.1.96), encoded by MetaCyc_GHTI_1063_MONOMER.
- H(+) + presqualene diphosphate + NADPH ⇌ diphosphate(3-) + squalene + NADP(+) in the intracellular. presqualene-diphosphate diphosphate-lyase (reducing, squalene-forming) (EC 1.3.1.-, 1.3.1.96, 2.5.1.21), encoded by MetaCyc_GHTI_1063_MONOMER.
- H(+) + squalene + dioxygen + NADPH ⇌ (S)-2,3-epoxysqualene + H2O + NADP(+) in the intracellular. squalene,NADPH:oxygen oxidoreductase (2,3-epoxidizing) (EC 1.14.13.132, 1.14.99.7), no gene assigned.